S_salivarius (behzadk/ParaGEM): Carbohydrates and related molecules
Organism: an organism or community that the file does not name
6 reactions and 3 genes.
The model file names no subsystems; reactions are grouped by the subsystem or pathway that their identifiers have in BiGG, VMH, KEGG or MetaCyc, so a group may be only a fragment of its pathway.

- L-Arabinose + H+ + Nicotinamide adenine dinucleotide phosphate - reduced <-> Nicotinamide adenine dinucleotide phosphate + L Arabinitol in the cytosol. Arabinose reductase (EC 1.1.1.2, 1.1.1.21), encoded by DSM20560_00807.
- H2O + Cellobiose -> 2 D-Glucose in the extracellular space. Beta glucosidase  cellobiose (EC 3.2.1.21, 3.2.1.74), encoded by DSM20560_00536.
- H2O + Alpha Methyl D glucoside -> D-Glucose + Methanol in the extracellular space. Beta glucosidase  methyl alpha D glucoside (EC 3.2.1.21), encoded by DSM20560_00536.
- H2O + Beta Methylglucoside -> D-Glucose + Methanol in the extracellular space. Beta glucosidase (EC 3.2.1.21), encoded by DSM20560_00536.
- 2 H2O + Dextrin -> 2 D-Glucose in the cytosol. Maltodextrin glucosidase  dextrin, encoded by DSM20560_00805.
- H+ + L-tartrate -> CO2 + (R)-Glycerate in the cytosol. Tartrate decarboxylase (EC 4.1.1.73), no gene assigned.